Streptomycin biosynthesis - Corynebacterium ulcerans 210931
KEGG pathway cuq00521
Organism: Corynebacterium ulcerans 210931 (Prokaryotes > Bacteria > Actinomycetota > Corynebacterium)
Genes are placed on KEGG's reference pathway by orthology. The organism may not use every step.
Class: Metabolism > Biosynthesis of other secondary metabolites

dTDP-L-Rha biosynthesis, Glc-1P => dTDP-L-Rha (module M00793, complete in this genome)
1) D-Glucose 1-phosphate => dTDP-glucose. dTTP + D-Glucose 1-phosphate <=> Diphosphate + dTDP-glucose (R02328, EC 2.7.7.24). Catalysed by glucose-1-phosphate thymidylyltransferase: rfbA (Cul210931_0281).
2) dTDP-glucose => dTDP-4-oxo-6-deoxy-D-glucose. dTDP-glucose <=> dTDP-4-oxo-6-deoxy-D-glucose + H2O (R06513, EC 4.2.1.46). Catalysed by dTDP-glucose 4,6-dehydratase: rmlB (Cul210931_0283).
3) dTDP-4-oxo-6-deoxy-D-glucose <=> dTDP-4-dehydro-beta-L-rhamnose (R06514, EC 5.1.3.13). Catalysed by dTDP-4-dehydrorhamnose 3,5-epimerase/reductase: rmlD (Cul210931_0282).
4) dTDP-4-dehydro-beta-L-rhamnose => dTDP-L-rhamnose. dTDP-L-rhamnose + NADP+ <=> dTDP-4-dehydro-beta-L-rhamnose + NADPH + H+ (R02777, EC 1.1.1.133). Catalysed by dTDP-4-dehydrorhamnose 3,5-epimerase/reductase: rmlD.

Further reactions
- D-Glucose 1-phosphate <=> D-Glucose 6-phosphate (R08639, EC 5.4.2.2). Catalysed by phosphoglucomutase: pgm (Cul210931_1766).
- D-Glucose 6-phosphate <=> 1D-myo-Inositol 3-phosphate (R07324, EC 5.5.1.4). Catalysed by myo-inositol-1-phosphate synthase: ino1 (Cul210931_0099).
- 1D-myo-Inositol 3-phosphate => myo-Inositol. 1D-myo-Inositol 3-phosphate + H2O <=> myo-Inositol + Orthophosphate (R01187, EC 3.1.3.25). Catalysed by myo-inositol-1(or 4)-monophosphatase: suhB (Cul210931_1274), impA2 (Cul210931_1429).
- D-Glucose => D-Glucose 6-phosphate. ATP + D-Glucose <=> ADP + D-Glucose 6-phosphate (R00299, EC 2.7.1.2). Catalysed by glucokinase: nanK (Cul210931_2239), glk (Cul210931_1490).

Modules complete in this genome
- dTDP-L-Rha biosynthesis, Glc-1P => dTDP-L-Rha (M00793)
